Morganella_morganii_subsp_morganii_KT (TobyL98/RP2_gutFBA): Exchange/demand reaction
Organism: Morganella morganii
169 reactions and 102 genes.

1. DM atp(c)
   Water + ATP => proton + hydrogenphosphate + ADP  (cytosol)

2. DNA replication
   => DNA replication  (cytosol)
   Genes: g.24411.CDS.309 and g.24411.CDS.1079 and g.24411.CDS.1588 and g.24411.CDS.2854 and (g.24411.CDS.812 or g.24411.CDS.1281) and unknown gene and g.24411.CDS.3695 and g.24411.CDS.462 and unknown genes and g.24411.CDS.1149 and g.24411.CDS.1137 and g.24411.CDS.2470 and g.24411.CDS.2606 and unknown gene and g.24411.CDS.1191 and g.24411.CDS.2438 and g.24411.CDS.2716 and unknown genes and g.24411.CDS.3466 and g.24411.CDS.1159 and unknown gene

3. Protein biosynthesis
   => Protein biosynthesis  (cytosol)
   Genes: g.24411.CDS.2478 and g.24411.CDS.971 and g.24411.CDS.2417 and g.24411.CDS.3621 and g.24411.CDS.3114 and unknown gene and g.24411.CDS.2358 and g.24411.CDS.3029 and g.24411.CDS.3224 and (g.24411.CDS.986 or g.24411.CDS.1167 or g.24411.CDS.504) and (g.24411.CDS.1767 or g.24411.CDS.2622) and g.24411.CDS.3488 and g.24411.CDS.3449 and g.24411.CDS.3313 and unknown gene and g.24411.CDS.1693 and g.24411.CDS.722 and g.24411.CDS.585 and g.24411.CDS.868 and g.24411.CDS.179 and unknown gene and g.24411.CDS.471 and g.24411.CDS.2797 and g.24411.CDS.511 and g.24411.CDS.2013 and g.24411.CDS.163 and g.24411.CDS.1564 and g.24411.CDS.1163 and g.24411.CDS.3303 and g.24411.CDS.1476 and g.24411.CDS.3008 and g.24411.CDS.3252 and unknown gene and g.24411.CDS.3014 and g.24411.CDS.2252 and g.24411.CDS.1018 and unknown gene and (g.24411.CDS.1649 or g.24411.CDS.2721) and g.24411.CDS.3082 and g.24411.CDS.410 and g.24411.CDS.2407 and g.24411.CDS.2429 and g.24411.CDS.2267 and g.24411.CDS.3108 and g.24411.CDS.3638 and g.24411.CDS.3639 and g.24411.CDS.3149 and g.24411.CDS.2761 and g.24411.CDS.2955 and g.24411.CDS.3310 and g.24411.CDS.3517 and g.24411.CDS.518 and g.24411.CDS.866 and g.24411.CDS.3592 and g.24411.CDS.452 and g.24411.CDS.767 and g.24411.CDS.3013 and g.24411.CDS.3688 and g.24411.CDS.3194 and g.24411.CDS.3432 and g.24411.CDS.3620 and g.24411.CDS.2725 and g.24411.CDS.688 and g.24411.CDS.1014 and g.24411.CDS.3490 and g.24411.CDS.16 and g.24411.CDS.1801 and g.24411.CDS.1047 and g.24411.CDS.3547 and g.24411.CDS.3489 and g.24411.CDS.3652 and unknown gene and g.24411.CDS.3225 and g.24411.CDS.405 and g.24411.CDS.3586 and g.24411.CDS.1023 and g.24411.CDS.2375

4. RNA transcription
   => RNA transcription  (cytosol)
   Genes: g.24411.CDS.577 and g.24411.CDS.1671 and g.24411.CDS.1011 and g.24411.CDS.3499 and unknown gene and g.24411.CDS.860 and g.24411.CDS.2507 and g.24411.CDS.1574 and unknown gene and g.24411.CDS.3505 and g.24411.CDS.3629 and unknown gene and g.24411.CDS.2980

Boundary reactions, cytosol, leaves the system: 5-deoxyribose; 5-Methylthio-D-ribose; L-homocysteine; Produced biomass.

Boundary reactions, cytosol, both ways: 4,5-dihydroxy-2,3-pentanedione.

Boundary reactions, extracellular space, both ways: meso-2,6-Diaminoheptanedioate; 3-methyl-2-oxopentanoate; 4-Aminobenzoate; 4-hydroxybenzoate; acetate; N-acetyl-D-glucosamine; Adenosine; Adenosylcobalamin; D-alanine; L-alanine; AMP; L-argininium(1+); L-asparagine; L-aspartate(1-); calcium(2+); Cob(I)alamin; L-cysteinylglycine; Choline; Citrate; Chloride; Co2+; cytosine; Cu2+; L-cysteine; Cytidine; 2-deoxyadenosine; Deoxycytidine; Deoxyguanosine; 2-deoxy-D-ribose; Fe2+; Fe3+; Formate; D-Fructose; Fumarate; D-Galactose; D-Glucosamine; D-glucose; L-glutamine; L-glutamate(1-); Glycine; Glycerol; Glycerol 3-phosphate; Guanine; proton; Water; Hydrogen sulfide; Hexadecanoate (n-C16:0); L-histidine; Hypoxanthine; L-isoleucine; Indole; potassium; L-leucine; L-lysinium(1+); Maltose; D-Mannose; L-methionine; L-Methionine Sulfoxide; magnesium; Mn2+; D-Mannitol; Sodium; Nicotinate; NMN; Nitrite; octadecanoate (n-C18:0); Ornithine; L-phenylalanine; Protoheme; hydrogenphosphate; L-proline; Putrescine; Pyridoxamine; Pyridoxal; Pyridoxine; D-ribose; L-serine; Siroheme; sulfate; Spermidine; Sucrose; Thiamin; L-threonine; Thymidine; Trehalose; L-tryptophan; tetradecanoate (n-C14:0); L-tyrosine; uracil; Uridine; L-valine; Xanthine; Zinc.

Boundary reactions, extracellular space, leaves the system: L-dopa; 4-Aminobutanoate; 5-hydroxy-L-tryptophan; Citrate-Mg; acetoacetate; acetaldehyde; 2-Oxoglutarate; L-alanyl-L-aspartate; L-alanyl-L-glutamine; L-alanyl-L-glutamate; L-alanylglycine; L-alanyl-L-histidine; L-alanyl-L-leucine; L-alanyl-L-threonine; Allantoin; Arbutin; arsenite; arsenate; butyrate; Cob(II)alamin; Cadmium; carbon dioxide; Deoxyinosine; dopaminium(1+); Deoxyuridine; etha; ethanol; galactitol; glycolaldehyde; Glycyl-L-asparagine; Glycyl-L-aspartate; glycine betaine; Gly-Cys; Glycyl-L-glutamine; Glycyl-L-glutamate; Glycylleucine; Glycyl-L-methionine; Glycylphenylalanine; Glycylproline; Glycyl-L-tyrosine; Hg2+; histamium; Inosine; (R)-lactate; (S)-lactate; (S)-malate(2-); D-Methionine; L-methionyl-L-alanine; L-methionine-R-sulfoxide; Ammonium; Nitrate; O2; Lead; propionate; Diphosphate; Phenylpropanoate; Salicin; D-glucitol; D-serine; serotonin(1+); Succinate; Taurine; tryptaminium; thiosulfate(2-); tyraminium; Urea; xanthosine.

Genes: g.24411.CDS.309, g.24411.CDS.1079, g.24411.CDS.1588, g.24411.CDS.2854, g.24411.CDS.812, g.24411.CDS.1281, g.24411.CDS.3695, g.24411.CDS.462, g.24411.CDS.1149, g.24411.CDS.1137, g.24411.CDS.2470, g.24411.CDS.2606, g.24411.CDS.1191, g.24411.CDS.2438, g.24411.CDS.2716, g.24411.CDS.3466, g.24411.CDS.1159, g.24411.CDS.2478, g.24411.CDS.971, g.24411.CDS.2417, g.24411.CDS.3621, g.24411.CDS.3114, g.24411.CDS.2358, g.24411.CDS.3029, g.24411.CDS.3224, g.24411.CDS.986, g.24411.CDS.1167, g.24411.CDS.504, g.24411.CDS.1767, g.24411.CDS.2622, g.24411.CDS.3488, g.24411.CDS.3449, g.24411.CDS.3313, g.24411.CDS.1693, g.24411.CDS.722, g.24411.CDS.585, g.24411.CDS.868, g.24411.CDS.179, g.24411.CDS.471, g.24411.CDS.2797, g.24411.CDS.511, g.24411.CDS.2013, g.24411.CDS.163, g.24411.CDS.1564, g.24411.CDS.1163, g.24411.CDS.3303, g.24411.CDS.1476, g.24411.CDS.3008, g.24411.CDS.3252, g.24411.CDS.3014, g.24411.CDS.2252, g.24411.CDS.1018, g.24411.CDS.1649, g.24411.CDS.2721, g.24411.CDS.3082, g.24411.CDS.410, g.24411.CDS.2407, g.24411.CDS.2429, g.24411.CDS.2267, g.24411.CDS.3108, g.24411.CDS.3638, g.24411.CDS.3639, g.24411.CDS.3149, g.24411.CDS.2761, g.24411.CDS.2955, g.24411.CDS.3310, g.24411.CDS.3517, g.24411.CDS.518, g.24411.CDS.866, g.24411.CDS.3592, g.24411.CDS.452, g.24411.CDS.767, g.24411.CDS.3013, g.24411.CDS.3688, g.24411.CDS.3194, g.24411.CDS.3432, g.24411.CDS.3620, g.24411.CDS.2725, g.24411.CDS.688, g.24411.CDS.1014, g.24411.CDS.3490, g.24411.CDS.16, g.24411.CDS.1801, g.24411.CDS.1047, g.24411.CDS.3547, g.24411.CDS.3489, g.24411.CDS.3652, g.24411.CDS.3225, g.24411.CDS.405, g.24411.CDS.3586, g.24411.CDS.1023, g.24411.CDS.2375, g.24411.CDS.577, g.24411.CDS.1671, g.24411.CDS.1011, g.24411.CDS.3499, g.24411.CDS.860, g.24411.CDS.2507, g.24411.CDS.1574, g.24411.CDS.3505, g.24411.CDS.3629, g.24411.CDS.2980